Glycolysis/Gluconeogenesis in Klebsiella pneumoniae strain iKP_SF1197
Subsystem of iYL1228 strain model iKP_SF1197, a genome-scale metabolic model of Klebsiella pneumoniae strain iKP_SF1197. It holds 22 reactions and 31 genes.

1. Enolase (ENO), EC 4.2.1.11
   D-Glycerate 2-phosphate ⇌ H2O + Phosphoenolpyruvate  (cytosol)
   Genes: KPSF_02835

2. Pyruvate kinase (PYK), EC 2.7.1.40
   ADP C10H12N5O10P2 + H+ + Phosphoenolpyruvate → ATP C10H12N5O13P3 + Pyruvate  (cytosol)
   Genes: KPSF_04300 or KPSF_04367 or KPSF_01932

3. Pyruvate dehydrogenase (PDH), EC 1.2.1, 1.2.1.51, 1.2.4.1
   CoA + NAD+ + Pyruvate → Acetyl-CoA + CO2 + NADH  (cytosol)
   Genes: KPSF_00222 and KPSF_00220 and KPSF_00221

4. Phosphoenolpyruvate synthase (PPS), EC 2.7.9.2
   ATP C10H12N5O13P3 + H2O + Pyruvate → AMP C10H12N5O7P + 2 H+ + Phosphoenolpyruvate + Phosphate  (cytosol)
   Genes: KPSF_01902

5. Glucose-1-phosphatase (G1PPpp), EC 3.1.3.10
   D-Glucose 1-phosphate + H2O → D-Glucose + Phosphate  (periplasm)
   Genes: KPSF_02598

6. Phosphoglycerate mutase (PGM), EC 5.4.2.1, 5.4.2.11, 5.4.2.12
   D-Glycerate 2-phosphate ⇌ 3-Phospho-D-glycerate  (cytosol)
   Genes: KPSF_01256 or KPSF_00107 or KPSF_01631

7. Phosphoglycerate kinase (PGK), EC 2.7.2.3
   3-Phospho-D-glycerate + ATP C10H12N5O13P3 ⇌ 3-Phospho-D-glyceroyl phosphate + ADP C10H12N5O10P2  (cytosol)
   Genes: KPSF_02371

8. Glyceraldehyde-3-phosphate dehydrogenase (GAPD), EC 1.2.1.12, 1.2.1.59
   Glyceraldehyde 3-phosphate + NAD+ + Phosphate ⇌ 3-Phospho-D-glyceroyl phosphate + H+ + NADH  (cytosol)
   Genes: KPSF_02524

9. Fructose 6-phosphate aldolase (F6PA), EC 4.1.2
   D-Fructose 6-phosphate ⇌ Dihydroxyacetone + Glyceraldehyde 3-phosphate  (cytosol)
   Genes: KPSF_03855

10. Fructose-bisphosphate aldolase (FBA), EC 4.1.2.13
   D-Fructose 1,6-bisphosphate ⇌ Dihydroxyacetone phosphate + Glyceraldehyde 3-phosphate  (cytosol)
   Genes: KPSF_02372 or KPSF_00732

11. Triose-phosphate isomerase (TPI), EC 5.3.1.1
   Dihydroxyacetone phosphate ⇌ Glyceraldehyde 3-phosphate  (cytosol)
   Genes: KPSF_01680

12. Fructose-bisphosphatase (FBP), EC 3.1.3.11
   D-Fructose 1,6-bisphosphate + H2O → D-Fructose 6-phosphate + Phosphate  (cytosol)
   Genes: KPSF_03349 or KPSF_01676

13. Phosphofructokinase (PFK), EC 2.7.1.11
   ATP C10H12N5O13P3 + D-Fructose 6-phosphate → ADP C10H12N5O10P2 + D-Fructose 1,6-bisphosphate + H+  (cytosol)
   Genes: KPSF_03874 or KPSF_01879

14. Glucose-6-phosphate isomerase (PGI), EC 5.3.1.9
   D-Glucose 6-phosphate ⇌ D-Fructose 6-phosphate  (cytosol)
   Genes: KPSF_03948

15. Glucose-6-phosphate phosphatase (G6PP), EC 3.1.3.58, 3.1.3.9
   D-Glucose 6-phosphate + H2O → D-Glucose + Phosphate  (cytosol)
   Genes: KPSF_03256

16. Hexokinase (D-glucose:ATP) (HEX1), EC 2.7.1.1, 2.7.1.2
   ATP C10H12N5O13P3 + D-Glucose → ADP C10H12N5O10P2 + D-Glucose 6-phosphate + H+  (cytosol)
   Genes: KPSF_05279

17. 1,4-alpha-glucan branching enzyme (glycogen -> bglycogen) (GLBRAN2), EC 2.4.1.18
   Glycogen C6H10O5 → Branching glycogen  (cytosol)
   Genes: KPSF_03564

18. Glycogen phosphorylase (GLCP2), EC 2.4.1.1
   Branching glycogen + Phosphate → D-Glucose 1-phosphate  (cytosol)
   Genes: KPSF_03568 or KPSF_03574

19. Glucose-1-phosphate adenylyltransferase (GLGC), EC 2.7.7.27
   ATP C10H12N5O13P3 + D-Glucose 1-phosphate + H+ → ADPglucose C16H23N5O15P2 + Diphosphate  (cytosol)
   Genes: KPSF_03566

20. Glycogen synthase (ADPGlc) (GLCS1), EC 2.4.1.21
   ADPglucose C16H23N5O15P2 → ADP C10H12N5O10P2 + Glycogen C6H10O5 + H+  (cytosol)
   Genes: KPSF_03567

21. Glycogen phosphorylase (GLCP)
   Glycogen C6H10O5 + Phosphate → D-Glucose 1-phosphate  (cytosol)
   Genes: KPSF_03574 or KPSF_03568

22. Glycogen debranching enzyme (bglycogen -> glycogen) (GLDBRAN2), EC 2.4.1.18
   Branching glycogen → Glycogen C6H10O5  (cytosol)
   Genes: KPSF_03565